Valine, leucine, and isoleucine metabolism in Mus musculus
Subsystem of Mus musculus (SchroederLabWSU/ecMMU1868-TPS), a genome-scale metabolic model of Mus musculus. It holds 112 reactions and 40 genes.

1. Formation of 3-Hydroxy-3-Methyl-Glutarate (3H3MGLTc)
   H2O + Hydroxymethylglutaryl Coenzyme A + 0.912804 prot_standard => 3-Hydroxy-3-Methyl-Glutarate + CoA + H+  (cytoplasm)

2. Formation of 3-Hydroxy-Isovalerate (3HIVAcm)
   3-Hydroxyisovaleryl Coenzyme A [mitochondrion] + H2O [mitochondrion] + 0.912804 prot_standard [cytoplasm] => 3-Hydroxyisovaleric Acid [mitochondrion] + CoA [mitochondrion] + H+ [mitochondrion]

3. Formation of 3-Methyl-Glutarate (3MGLUTRc)
   3-Methyl-Glutaconate + H+ + NADPH + 0.912804 prot_standard => 3-Methyl-Glutarate + NADP+  (cytoplasm)

4. Dihydrolipoyllysine-residue (2-methylpropanoyl)transferase, Isobutyryl-CoA forming (DHRT_ibcoa), EC 2.3.1.168
   S-(2-Methylpropanoyl)-Dihydrolipoamide [mitochondrion] + CoA [mitochondrion] + 4.31559 prot_Q7TND9 [cytoplasm] => Dihydrolipoamide [mitochondrion] + Isobutyryl Coenzyme A [mitochondrion]
   Genes: Dbt
   MetaNetX MNXR97451

5. 2-methylacyl-coa dehydrogenase, 2-Methylprop-2-enoyl-CoA forming (ACOAD9m_EXP_1), EC 1.3.99.3
   FAD [mitochondrion] + Isobutyryl Coenzyme A [mitochondrion] + 104.637 prot_Q8BJT5 [cytoplasm] => 2-Methylprop-2-Enoyl Coenzyme A [mitochondrion] + FADH2 [mitochondrion]
   Genes: Acadm
   Rhea 31099, 31100; MetaNetX MNXR95319

6. Enoyl-coa hydratase, 3-Hydroxyisobutyryl-CoA forming (ECOAH12m_EXP_1), EC 4.2.1.17
   2-Methylprop-2-Enoyl Coenzyme A [mitochondrion] + H2O [mitochondrion] + 0.00154275 prot_Q8BH95 [cytoplasm] => (S)-3-Hydroxyisobutyryl Coenzyme A [mitochondrion]
   Genes: Echs1
   Rhea 31175, 31176; KEGG R04224; MetaNetX MNXR138263

7. 3-hydroxyisobutyryl-CoA hydrolase, mitochondrial (3HBCOAHLm), EC 3.1.2.4
   (S)-3-Hydroxyisobutyryl Coenzyme A [mitochondrion] + H2O [mitochondrion] + 0.912804 prot_standard [cytoplasm] => 3-Hydroxy-2-Methylpropanoate [mitochondrion] + CoA [mitochondrion] + H+ [mitochondrion]
   MetaNetX MNXR137943

8. 3-hydroxyisobutyrate dehydrogenase, mitochondrial (HIBDm), EC 1.1.1.31
   3-Hydroxy-2-Methylpropanoate [mitochondrion] + NAD+ [mitochondrion] + 1.38979 prot_A0ZNJ2 [cytoplasm] => 2-Methyl-3-Oxopropanoate [mitochondrion] + H+ [mitochondrion] + NADH [mitochondrion]
   Genes: Hibadh
   Rhea 17681, 17682; KEGG R02047; MetaNetX MNXR100634

9. L-3-aminoisobutyrate transaminase, mitochondrial (3AIBTm), EC 2.6.1.40
   2-Methyl-3-Oxopropanoate [mitochondrion] + L-Glutamate [mitochondrion] + 1.86179 prot_F6RN86 [cytoplasm] => (S)-3-Aminoisobutyric Acid [mitochondrion] + 2-Oxoglutarate [mitochondrion]
   Genes: Abat
   MetaNetX MNXR94851

10. L-3-aminoisobutyrate transaminase, mitochondrial (reversible) (3AIBTm_REV), EC 2.6.1.40
   (S)-3-Aminoisobutyric Acid [mitochondrion] + 2-Oxoglutarate [mitochondrion] + 10.8399 prot_F6RN86 [cytoplasm] => 2-Methyl-3-Oxopropanoate [mitochondrion] + L-Glutamate [mitochondrion]
   Genes: Abat
   MetaNetX MNXR94851

11. 3-hydroxyisobutyrate dehydrogenase, mitochondrial (reversible) (HIBDm_REV), EC 1.1.1.31
   2-Methyl-3-Oxopropanoate [mitochondrion] + H+ [mitochondrion] + NADH [mitochondrion] + 1.38979 prot_A0ZNJ2 [cytoplasm] => 3-Hydroxy-2-Methylpropanoate [mitochondrion] + NAD+ [mitochondrion]
   Genes: Hibadh
   Rhea 17681, 17682; KEGG R02047; MetaNetX MNXR100634

12. Methylmalonate-semialdehyde dehydrogenase (MMSAD1m), EC 1.2.1.27
   2-Methyl-3-Oxopropanoate [mitochondrion] + CoA [mitochondrion] + NAD+ [mitochondrion] + 1.7579 prot_A0A1Y7VJ32 [cytoplasm] => CO2 [mitochondrion] + NADH [mitochondrion] + Propanoyl Coenzyme A [mitochondrion]
   Genes: Aldh6a1
   KEGG R00922; MetaNetX MNXR101662

13. Acetyl-CoA C-acyltransferase (reversible) (ACACT10m_REV_EXP_1), EC 2.3.1.16, 2.3.1.9
   Acetyl Coenzyme A [mitochondrion] + Propanoyl Coenzyme A [mitochondrion] + 0.0138278 prot_Q3TQP7 [cytoplasm] => 2-Methylacetoacetyl Coenzyme A [mitochondrion] + CoA [mitochondrion]
   Genes: Acat1
   Rhea 30719, 30720; KEGG R00927; MetaNetX MNXR95195

14. Acetyl-CoA C-acyltransferase (ACACT10m_EXP_1), EC 2.3.1.16, 2.3.1.9
   2-Methylacetoacetyl Coenzyme A [mitochondrion] + CoA [mitochondrion] + 0.0138278 prot_Q3TQP7 [cytoplasm] => Acetyl Coenzyme A [mitochondrion] + Propanoyl Coenzyme A [mitochondrion]
   Genes: Acat1
   Rhea 30719, 30720; KEGG R00927; MetaNetX MNXR95195

15. Acetyl-CoA C-acyltransferase (reversible) (ACACT10m_REV_EXP_2), EC 2.3.1.16, 2.3.1.9
   Acetyl Coenzyme A [mitochondrion] + Propanoyl Coenzyme A [mitochondrion] + 0.408081 prot_A0A0G2JER1 [cytoplasm] => 2-Methylacetoacetyl Coenzyme A [mitochondrion] + CoA [mitochondrion]
   Genes: Hadhb
   Rhea 30719, 30720; KEGG R00927; MetaNetX MNXR95195

16. Acetyl-CoA C-acyltransferase (ACACT10m_EXP_2), EC 2.3.1.16, 2.3.1.9
   2-Methylacetoacetyl Coenzyme A [mitochondrion] + CoA [mitochondrion] + 0.673437 prot_A0A0G2JER1 [cytoplasm] => Acetyl Coenzyme A [mitochondrion] + Propanoyl Coenzyme A [mitochondrion]
   Genes: Hadhb
   Rhea 30719, 30720; KEGG R00927; MetaNetX MNXR95195

17. Acetyl-CoA C-acyltransferase (reversible) (ACACT10m_REV_EXP_3), EC 2.3.1.16, 2.3.1.9
   Acetyl Coenzyme A [mitochondrion] + Propanoyl Coenzyme A [mitochondrion] + 1.54188 prot_Q3UKH3 [cytoplasm] => 2-Methylacetoacetyl Coenzyme A [mitochondrion] + CoA [mitochondrion]
   Genes: Acaa2
   Rhea 30719, 30720; KEGG R00927; MetaNetX MNXR95195

18. Acetyl-CoA C-acyltransferase (ACACT10m_EXP_3), EC 2.3.1.16, 2.3.1.9
   2-Methylacetoacetyl Coenzyme A [mitochondrion] + CoA [mitochondrion] + 1.53423 prot_Q3UKH3 [cytoplasm] => Acetyl Coenzyme A [mitochondrion] + Propanoyl Coenzyme A [mitochondrion]
   Genes: Acaa2
   Rhea 30719, 30720; KEGG R00927; MetaNetX MNXR95195

19. Acetylation of Isoleucine (ACILEm)
   Acetyl Coenzyme A [mitochondrion] + L-Isoleucine [mitochondrion] + 0.912804 prot_standard [cytoplasm] => Acetyl Isoleucine (Chemspider Id: 9964364) [mitochondrion] + CoA [mitochondrion] + H+ [mitochondrion]

20. Acetylation of Leucine (ACLEUm)
   Acetyl Coenzyme A [mitochondrion] + L-Leucine [mitochondrion] + 0.912804 prot_standard [cytoplasm] => N-Acetylleucine [mitochondrion] + CoA [mitochondrion] + H+ [mitochondrion]

21. (2S,3S)-3-hydroxy-2-methylbutanoyl-CoA:NAD+ oxidoreductase (reversible) (HACD9m_REV_EXP_1), EC 1.1.1.178, 1.1.1.35
   2-Methylacetoacetyl Coenzyme A [mitochondrion] + H+ [mitochondrion] + NADH [mitochondrion] + 1.87659 prot_A2AFQ2 [cytoplasm] => (2S,3S)-3-Hydroxy-2-Methylbutanoyl Coenzyme A [mitochondrion] + NAD+ [mitochondrion]
   Genes: Hsd17b10
   Rhea 13281, 13282; KEGG R04203; MetaNetX MNXR100550

22. Formation of 2-Methyl-3-Hydroxy-Butyrate (2M3HBUc)
   (2S,3S)-3-Hydroxy-2-Methylbutanoyl Coenzyme A [mitochondrion] + H2O [mitochondrion] + 0.912804 prot_standard [cytoplasm] => 2-Methyl-3-Hydroxy-Butyrate [mitochondrion] + CoA [mitochondrion] + H+ [mitochondrion]

23. Enoyl-coa hydratase, 3-Hydroxy-2-methylbutyryl-CoA forming (reversible) (ECOAH9m_REV_EXP_1), EC 4.2.1.17
   (2S,3S)-3-Hydroxy-2-Methylbutanoyl Coenzyme A [mitochondrion] + 0.00154275 prot_Q8BH95 [cytoplasm] => 2-Methylcrotonoyl Coenzyme A [mitochondrion] + H2O [mitochondrion]
   Genes: Echs1
   Rhea 31119, 31120; KEGG R04204; MetaNetX MNXR97894

24. Enoyl-coa hydratase, 3-Hydroxy-2-methylbutyryl-CoA forming (ECOAH9m_EXP_1), EC 4.2.1.17
   2-Methylcrotonoyl Coenzyme A [mitochondrion] + H2O [mitochondrion] + 0.00154275 prot_Q8BH95 [cytoplasm] => (2S,3S)-3-Hydroxy-2-Methylbutanoyl Coenzyme A [mitochondrion]
   Genes: Echs1
   Rhea 31119, 31120; KEGG R04204; MetaNetX MNXR97894

25. Enoyl-coa hydratase, 3-Hydroxy-2-methylbutyryl-CoA forming (reversible) (ECOAH9m_REV_EXP_2), EC 4.2.1.17
   (2S,3S)-3-Hydroxy-2-Methylbutanoyl Coenzyme A [mitochondrion] + 0.000219595 prot_A0A0G2JER1 [cytoplasm] + 0.00405221 prot_Q8BMS1 [cytoplasm] => 2-Methylcrotonoyl Coenzyme A [mitochondrion] + H2O [mitochondrion]
   Genes: Hadha and Hadhb
   Rhea 31119, 31120; KEGG R04204; MetaNetX MNXR97894

26. Enoyl-coa hydratase, 3-Hydroxy-2-methylbutyryl-CoA forming (ECOAH9m_EXP_2), EC 4.2.1.17
   2-Methylcrotonoyl Coenzyme A [mitochondrion] + H2O [mitochondrion] + 0.000219595 prot_A0A0G2JER1 [cytoplasm] + 0.00405221 prot_Q8BMS1 [cytoplasm] => (2S,3S)-3-Hydroxy-2-Methylbutanoyl Coenzyme A [mitochondrion]
   Genes: Hadha and Hadhb
   Rhea 31119, 31120; KEGG R04204; MetaNetX MNXR97894

27. (2S,3S)-3-hydroxy-2-methylbutanoyl-CoA:NAD+ oxidoreductase (HACD9m_EXP_1), EC 1.1.1.178, 1.1.1.35
   (2S,3S)-3-Hydroxy-2-Methylbutanoyl Coenzyme A [mitochondrion] + NAD+ [mitochondrion] + 1.87659 prot_A2AFQ2 [cytoplasm] => 2-Methylacetoacetyl Coenzyme A [mitochondrion] + H+ [mitochondrion] + NADH [mitochondrion]
   Genes: Hsd17b10
   Rhea 13281, 13282; KEGG R04203; MetaNetX MNXR100550

28. (2S,3S)-3-hydroxy-2-methylbutanoyl-CoA:NAD+ oxidoreductase (reversible) (HACD9m_REV_EXP_2), EC 1.1.1.178, 1.1.1.35
   2-Methylacetoacetyl Coenzyme A [mitochondrion] + H+ [mitochondrion] + NADH [mitochondrion] + 0.100808 prot_Q9R0Z4 [cytoplasm] => (2S,3S)-3-Hydroxy-2-Methylbutanoyl Coenzyme A [mitochondrion] + NAD+ [mitochondrion]
   Genes: Ehhadh
   Rhea 13281, 13282; KEGG R04203; MetaNetX MNXR100550

29. (2S,3S)-3-hydroxy-2-methylbutanoyl-CoA:NAD+ oxidoreductase (HACD9m_EXP_2), EC 1.1.1.178, 1.1.1.35
   (2S,3S)-3-Hydroxy-2-Methylbutanoyl Coenzyme A [mitochondrion] + NAD+ [mitochondrion] + 0.137958 prot_Q9R0Z4 [cytoplasm] => 2-Methylacetoacetyl Coenzyme A [mitochondrion] + H+ [mitochondrion] + NADH [mitochondrion]
   Genes: Ehhadh
   Rhea 13281, 13282; KEGG R04203; MetaNetX MNXR100550

30. (2S,3S)-3-hydroxy-2-methylbutanoyl-CoA:NAD+ oxidoreductase (reversible) (HACD9m_REV_EXP_3), EC 1.1.1.178, 1.1.1.35
   2-Methylacetoacetyl Coenzyme A [mitochondrion] + H+ [mitochondrion] + NADH [mitochondrion] + 0.00526876 prot_Q61425 [cytoplasm] => (2S,3S)-3-Hydroxy-2-Methylbutanoyl Coenzyme A [mitochondrion] + NAD+ [mitochondrion]
   Genes: Hadh
   Rhea 13281, 13282; KEGG R04203; MetaNetX MNXR100550

31. (2S,3S)-3-hydroxy-2-methylbutanoyl-CoA:NAD+ oxidoreductase (HACD9m_EXP_3), EC 1.1.1.178, 1.1.1.35
   (2S,3S)-3-Hydroxy-2-Methylbutanoyl Coenzyme A [mitochondrion] + NAD+ [mitochondrion] + 0.00526876 prot_Q61425 [cytoplasm] => 2-Methylacetoacetyl Coenzyme A [mitochondrion] + H+ [mitochondrion] + NADH [mitochondrion]
   Genes: Hadh
   Rhea 13281, 13282; KEGG R04203; MetaNetX MNXR100550

32. Malonate-semialdehyde dehydrogenase (acetylating), mitochondrial (MMTSADm), EC 1.2.1.18
   2-Methyl-3-Oxopropanoate [mitochondrion] + CoA [mitochondrion] + NAD+ [mitochondrion] + 0.912804 prot_standard [cytoplasm] => H+ [mitochondrion] + (R)-Methylmalonyl Coenzyme A [mitochondrion] + NADH [mitochondrion]
   MetaNetX MNXR101668

33. Methylmalonyl-CoA epimerase/racemase (MMEm), EC 5.1.99.1
   (R)-Methylmalonyl Coenzyme A [mitochondrion] + 0.0980399 prot_A0A0U1RNJ6 [cytoplasm] => (S)-Methylmalonyl Coenzyme A [mitochondrion]
   Genes: Mcee
   Rhea 20553, 20554; KEGG R02765; MetaNetX MNXR101657

34. Methylmalonyl-CoA decarboxylase, mitochondrial (MMCDm), EC 4.1.1.41, 4.1.1.9
   H+ [mitochondrion] + (S)-Methylmalonyl Coenzyme A [mitochondrion] + 0.389436 prot_Q9QXE6 [cytoplasm] => CO2 [mitochondrion] + Propanoyl Coenzyme A [mitochondrion]
   Genes: Mlycd
   Rhea 21396, 21397; KEGG R00923; MetaNetX MNXR101656

35. Methylmalonyl-CoA epimerase/racemase (reversible) (MMEm_REV), EC 5.1.99.1
   (S)-Methylmalonyl Coenzyme A [mitochondrion] + 0.0980399 prot_A0A0U1RNJ6 [cytoplasm] => (R)-Methylmalonyl Coenzyme A [mitochondrion]
   Genes: Mcee
   Rhea 20553, 20554; KEGG R02765; MetaNetX MNXR101657

36. Methylmalonyl-CoA mutase (MMMm), EC 5.4.99.2
   (R)-Methylmalonyl Coenzyme A [mitochondrion] + 0.0813153 prot_P16332 [cytoplasm] => Succinyl Coenzyme A [mitochondrion]
   Genes: Mmut
   Rhea 22888, 22889; KEGG R00833; MetaNetX MNXR101661

37. Methylmalonyl-CoA mutase (reversible) (MMMm_REV), EC 5.4.99.2
   0.0813153 prot_P16332 [cytoplasm] + Succinyl Coenzyme A [mitochondrion] => (R)-Methylmalonyl Coenzyme A [mitochondrion]
   Genes: Mmut
   Rhea 22888, 22889; KEGG R00833; MetaNetX MNXR101661

38. 3-oxoacid CoA-transferase (OCOAT1m_EXP_1), EC 2.8.3.5
   Acetoacetate [mitochondrion] + 0.030343 prot_Q9CRF4 [cytoplasm] + Succinyl Coenzyme A [mitochondrion] => Acetoacetyl Coenzyme A [mitochondrion] + Succinate [mitochondrion]
   Genes: Oxct1
   Rhea 25480, 25481; KEGG R00410; MetaNetX MNXR102148

39. 3-oxoacid CoA-transferase (OCOAT1m_EXP_2), EC 2.8.3.5
   Acetoacetate [mitochondrion] + 0.159919 prot_Q9ESL0 [cytoplasm] + Succinyl Coenzyme A [mitochondrion] => Acetoacetyl Coenzyme A [mitochondrion] + Succinate [mitochondrion]
   Genes: Oxct2b
   Rhea 25480, 25481; KEGG R00410; MetaNetX MNXR102148

40. (S)-Methylmalonyl-CoA hydrolase Propanoate metabolism EC:3.1.2.17 (r0571)
   H2O [mitochondrion] + (S)-Methylmalonyl Coenzyme A [mitochondrion] + 0.912804 prot_standard [cytoplasm] => Methylmalonate [mitochondrion] + CoA [mitochondrion] + H+ [mitochondrion]
   Rhea 17345, 17346; KEGG R02764; MetaNetX MNXR105351

41. (S)-Methylmalonyl-CoA hydrolase Propanoate metabolism EC:3.1.2.17 (reversible) (r0571_REV)
   Methylmalonate [mitochondrion] + CoA [mitochondrion] + H+ [mitochondrion] + 0.912804 prot_standard [cytoplasm] => H2O [mitochondrion] + (S)-Methylmalonyl Coenzyme A [mitochondrion]
   Rhea 17345, 17346; KEGG R02764; MetaNetX MNXR105351

42. (S)-Methylmalonate semialdehyde:NAD+ oxidoreductase Valine, leucine and isoleucine degradation EC:1.2.1.3 (reversible) (r0643_REV_EXP_1)
   Methylmalonate [mitochondrion] + 2 H+ [mitochondrion] + NADH [mitochondrion] + 1159.57 prot_B1ATI0 [cytoplasm] => 2-Methyl-3-Oxopropanoate [mitochondrion] + H2O [mitochondrion] + NAD+ [mitochondrion]
   Genes: Aldh3a2
   MetaNetX MNXR105358

43. (S)-Methylmalonate semialdehyde:NAD+ oxidoreductase Valine, leucine and isoleucine degradation EC:1.2.1.3 (r0643_EXP_1)
   2-Methyl-3-Oxopropanoate [mitochondrion] + H2O [mitochondrion] + NAD+ [mitochondrion] + 5.12172 prot_B1ATI0 [cytoplasm] => Methylmalonate [mitochondrion] + 2 H+ [mitochondrion] + NADH [mitochondrion]
   Genes: Aldh3a2
   MetaNetX MNXR105358

44. (S)-Methylmalonate semialdehyde:NAD+ oxidoreductase Valine, leucine and isoleucine degradation EC:1.2.1.3 (reversible) (r0643_REV_EXP_2)
   Methylmalonate [mitochondrion] + 2 H+ [mitochondrion] + NADH [mitochondrion] + 40.5869 prot_A0A0G2JF60 [cytoplasm] => 2-Methyl-3-Oxopropanoate [mitochondrion] + H2O [mitochondrion] + NAD+ [mitochondrion]
   Genes: Aldh2
   MetaNetX MNXR105358

45. (S)-Methylmalonate semialdehyde:NAD+ oxidoreductase Valine, leucine and isoleucine degradation EC:1.2.1.3 (r0643_EXP_2)
   2-Methyl-3-Oxopropanoate [mitochondrion] + H2O [mitochondrion] + NAD+ [mitochondrion] + 0.223668 prot_A0A0G2JF60 [cytoplasm] => Methylmalonate [mitochondrion] + 2 H+ [mitochondrion] + NADH [mitochondrion]
   Genes: Aldh2
   MetaNetX MNXR105358

46. (S)-Methylmalonate semialdehyde:NAD+ oxidoreductase Valine, leucine and isoleucine degradation EC:1.2.1.3 (reversible) (r0643_REV_EXP_3)
   Methylmalonate [mitochondrion] + 2 H+ [mitochondrion] + NADH [mitochondrion] + 0.236844 prot_Q9CZS1 [cytoplasm] => 2-Methyl-3-Oxopropanoate [mitochondrion] + H2O [mitochondrion] + NAD+ [mitochondrion]
   Genes: Aldh1b1
   MetaNetX MNXR105358

47. (S)-Methylmalonate semialdehyde:NAD+ oxidoreductase Valine, leucine and isoleucine degradation EC:1.2.1.3 (r0643_EXP_3)
   2-Methyl-3-Oxopropanoate [mitochondrion] + H2O [mitochondrion] + NAD+ [mitochondrion] + 0.236844 prot_Q9CZS1 [cytoplasm] => Methylmalonate [mitochondrion] + 2 H+ [mitochondrion] + NADH [mitochondrion]
   Genes: Aldh1b1
   MetaNetX MNXR105358

48. (S)-Methylmalonate semialdehyde:NAD+ oxidoreductase Valine, leucine and isoleucine degradation EC:1.2.1.3 (reversible) (r0643_REV_EXP_4)
   Methylmalonate [mitochondrion] + 2 H+ [mitochondrion] + NADH [mitochondrion] + 0.2203 prot_A7VL18 [cytoplasm] => 2-Methyl-3-Oxopropanoate [mitochondrion] + H2O [mitochondrion] + NAD+ [mitochondrion]
   Genes: Aldh9a1
   MetaNetX MNXR105358

49. (S)-Methylmalonate semialdehyde:NAD+ oxidoreductase Valine, leucine and isoleucine degradation EC:1.2.1.3 (r0643_EXP_4)
   2-Methyl-3-Oxopropanoate [mitochondrion] + H2O [mitochondrion] + NAD+ [mitochondrion] + 0.2203 prot_A7VL18 [cytoplasm] => Methylmalonate [mitochondrion] + 2 H+ [mitochondrion] + NADH [mitochondrion]
   Genes: Aldh9a1
   MetaNetX MNXR105358

50. (S)-Methylmalonate semialdehyde:NAD+ oxidoreductase Valine, leucine and isoleucine degradation EC:1.2.1.3 (reversible) (r0643_REV_EXP_5)
   Methylmalonate [mitochondrion] + 2 H+ [mitochondrion] + NADH [mitochondrion] + 0.0135648 prot_E9Q1G1 [cytoplasm] => 2-Methyl-3-Oxopropanoate [mitochondrion] + H2O [mitochondrion] + NAD+ [mitochondrion]
   Genes: Aldh7a1
   MetaNetX MNXR105358

51. (S)-Methylmalonate semialdehyde:NAD+ oxidoreductase Valine, leucine and isoleucine degradation EC:1.2.1.3 (r0643_EXP_5)
   2-Methyl-3-Oxopropanoate [mitochondrion] + H2O [mitochondrion] + NAD+ [mitochondrion] + 0.0135648 prot_E9Q1G1 [cytoplasm] => Methylmalonate [mitochondrion] + 2 H+ [mitochondrion] + NADH [mitochondrion]
   Genes: Aldh7a1
   MetaNetX MNXR105358

52. Isoleucine transaminase  mitochondrial (reversible) (ILETAm_REV), EC 2.6.1.42
   3-Methyl-2-Oxopentanoate [mitochondrion] + L-Glutamate [mitochondrion] + 0.0112388 prot_A0A1B0GX27 [cytoplasm] => 2-Oxoglutarate [mitochondrion] + L-Isoleucine [mitochondrion]
   Genes: Bcat2
   Rhea 24801, 24802; KEGG R02199; MetaNetX MNXR96228

53. Isoleucine transaminase  mitochondrial (ILETAm), EC 2.6.1.42
   2-Oxoglutarate [mitochondrion] + L-Isoleucine [mitochondrion] + 0.0112388 prot_A0A1B0GX27 [cytoplasm] => 3-Methyl-2-Oxopentanoate [mitochondrion] + L-Glutamate [mitochondrion]
   Genes: Bcat2
   Rhea 24801, 24802; KEGG R02199; MetaNetX MNXR96228

54. 2-oxoisovalerate dehydrogenase (acylating; 3-methyl-2-oxopentanoate), mitochondrial (OIVD3m_EXP_1), EC 1.2.1.25
   3-Methyl-2-Oxopentanoate [mitochondrion] + CoA [mitochondrion] + NAD+ [mitochondrion] + 0.00341182 prot_A0A0U1RPK5 [cytoplasm] + 0.0168703 prot_Q3TIE8 [cytoplasm] + 0.0132493 prot_Q6P3A8 [cytoplasm] + 0.0164569 prot_Q7TND9 [cytoplasm] => 2-Methylbutanoyl Coenzyme A [mitochondrion] + CO2 [mitochondrion] + NADH [mitochondrion]
   Genes: Dbt and Bckdhb and Bckdha and Dld
   Rhea 30907, 30908; MetaNetX MNXR102174

55. 2-methylacyl-coa dehydrogenase, trans-2-Methylbut-2-enoyl-CoA forming (ACOAD10m_EXP_1), EC 1.3.99.3
   2-Methylbutanoyl Coenzyme A [mitochondrion] + FAD [mitochondrion] + 0.540881 prot_A0A140LHL4 [cytoplasm] => 2-Methylcrotonoyl Coenzyme A [mitochondrion] + FADH2 [mitochondrion]
   Genes: Acadsb
   Rhea 43780, 43781; MetaNetX MNXR95306

56. 2-methylacyl-coa dehydrogenase, trans-2-Methylbut-2-enoyl-CoA forming (ACOAD10m_EXP_2), EC 1.3.99.3
   2-Methylbutanoyl Coenzyme A [mitochondrion] + FAD [mitochondrion] + 0.583001 prot_Q8BJT5 [cytoplasm] => 2-Methylcrotonoyl Coenzyme A [mitochondrion] + FADH2 [mitochondrion]
   Genes: Acadm
   Rhea 43780, 43781; MetaNetX MNXR95306

57. (S)-2-Methylbutanoyl Coenzyme A:Acceptor 2, 3-Oxidoreductase Valine, Leucine And Isoleucine Degradation (r0603_EXP_1)
   2-Methylbutanoyl Coenzyme A [mitochondrion] + 0.147552 prot_A0A140LHL4 [cytoplasm] + 0.159043 prot_Q8BJT5 [cytoplasm] + Ubiquinone-10 [mitochondrion] => 2-Methylcrotonoyl Coenzyme A [mitochondrion] + Ubiquinol-10 [mitochondrion]
   Genes: Acadm and Acadsb

58. (S)-2-Methylbutanoyl Coenzyme A:Acceptor 2, 3-Oxidoreductase Valine, Leucine And Isoleucine Degradation (r0603_EXP_2)
   2-Methylbutanoyl Coenzyme A [mitochondrion] + 208.022 prot_A0A140LHL4 [cytoplasm] + 516.832 prot_Q07417 [cytoplasm] + Ubiquinone-10 [mitochondrion] => 2-Methylcrotonoyl Coenzyme A [mitochondrion] + Ubiquinol-10 [mitochondrion]
   Genes: Acadsb and Acads

59. 2-oxoisovalerate dehydrogenase (acylating; 3-methyl-2-oxopentanoate), mitochondrial (OIVD3m_EXP_2), EC 1.2.1.25
   3-Methyl-2-Oxopentanoate [mitochondrion] + CoA [mitochondrion] + NAD+ [mitochondrion] + 0.00341182 prot_A0A0U1RPK5 [cytoplasm] + 0.0168703 prot_Q3TIE8 [cytoplasm] + 0.0132493 prot_Q6P3A8 [cytoplasm] + 0.0164569 prot_Q7TND9 [cytoplasm] => 2-Methylbutanoyl Coenzyme A [mitochondrion] + CO2 [mitochondrion] + NADH [mitochondrion]
   Genes: Dbt and Dld and Bckdhb and Bckdha
   Rhea 30907, 30908; MetaNetX MNXR102174

60. Leucine transaminase  mitochondrial (reversible) (LEUTAm_REV), EC 2.6.1.42, 2.6.1.6, 2.6.1.67
   4-Methyl-2-Oxopentanoate [mitochondrion] + L-Glutamate [mitochondrion] + 0.0112388 prot_A0A1B0GX27 [cytoplasm] => 2-Oxoglutarate [mitochondrion] + L-Leucine [mitochondrion]
   Genes: Bcat2
   Rhea 18321, 18322; KEGG R01090; MetaNetX MNXR96229

61. Leucine transaminase  mitochondrial (LEUTAm), EC 2.6.1.42, 2.6.1.6, 2.6.1.67
   2-Oxoglutarate [mitochondrion] + L-Leucine [mitochondrion] + 0.013454 prot_A0A1B0GX27 [cytoplasm] => 4-Methyl-2-Oxopentanoate [mitochondrion] + L-Glutamate [mitochondrion]
   Genes: Bcat2
   Rhea 18321, 18322; KEGG R01090; MetaNetX MNXR96229

62. 2-oxoisovalerate dehydrogenase (acylating; 4-methyl-2-oxopentaoate), mitochondrial (OIVD1m_EXP_1), EC 1.2.1.25
   4-Methyl-2-Oxopentanoate [mitochondrion] + CoA [mitochondrion] + NAD+ [mitochondrion] + 0.00341182 prot_A0A0U1RPK5 [cytoplasm] + 0.0168703 prot_Q3TIE8 [cytoplasm] + 0.0132493 prot_Q6P3A8 [cytoplasm] + 0.0164569 prot_Q7TND9 [cytoplasm] => CO2 [mitochondrion] + Isovaleryl Coenzyme A [mitochondrion] + NADH [mitochondrion]
   Genes: Dbt and Bckdhb and Bckdha and Dld
   Rhea 25177, 25178; KEGG R01651; MetaNetX MNXR102172

63. Isovaleryl-coa dehydrogenase (ACOAD8m), EC 1.3.8.4, 1.3.8.7, 1.3.99.10
   FAD [mitochondrion] + Isovaleryl Coenzyme A [mitochondrion] + 533.354 prot_Q9JHI5 [cytoplasm] => 3-Methylbut-2-Enoyl Coenzyme A [mitochondrion] + FADH2 [mitochondrion]
   Genes: Ivd
   Rhea 12276, 12277; KEGG R04095; MetaNetX MNXR95318

64. Methylcrotonoyl-CoA carboxylase, mitochondrial (MCCCrm), EC 6.4.1.4
   3-Methylbut-2-Enoyl Coenzyme A [mitochondrion] + ATP [mitochondrion] + Bicarbonate [mitochondrion] + 0.752104 prot_Q3TVD9 [cytoplasm] + 0.413778 prot_Q6PD20 [cytoplasm] => Trans-3-Methylglutaconyl Coenzyme A [mitochondrion] + ADP [mitochondrion] + H+ [mitochondrion] + Orthophosphate [mitochondrion]
   Genes: Mccc1 and Mccc2
   KEGG R04138; MetaNetX MNXR101411

65. Formation of 3-Methyl-Glutaconate (3MGLUTACc)
   Trans-3-Methylglutaconyl Coenzyme A [mitochondrion] + H2O [mitochondrion] + 0.912804 prot_standard [cytoplasm] => 3-Methyl-Glutaconate [mitochondrion] + CoA [mitochondrion] + H+ [mitochondrion]

66. Methylglutaconyl-coa hydratase (MGCHrm), EC 4.2.1.18
   Trans-3-Methylglutaconyl Coenzyme A [mitochondrion] + H2O [mitochondrion] + 1.36185 prot_A0A0R4J023 [cytoplasm] => Hydroxymethylglutaryl Coenzyme A [mitochondrion]
   Genes: Auh
   MetaNetX MNXR101513

67. Methylglutaconyl-coa hydratase (reversible) (MGCHrm_REV), EC 4.2.1.18
   Hydroxymethylglutaryl Coenzyme A [mitochondrion] + 1.36185 prot_A0A0R4J023 [cytoplasm] => Trans-3-Methylglutaconyl Coenzyme A [mitochondrion] + H2O [mitochondrion]
   Genes: Auh
   MetaNetX MNXR101513

68. 3-Methylbutanoyl Coenzyme A: (Acceptor) 2, 3-Oxidoreductase Valine, Leucine And Isoleucine Degradation (r0655_EXP_1)
   Isovaleryl Coenzyme A [mitochondrion] + 112.003 prot_Q8BJT5 [cytoplasm] + Ubiquinone-10 [mitochondrion] => 3-Methylbut-2-Enoyl Coenzyme A [mitochondrion] + Ubiquinol-10 [mitochondrion]
   Genes: Acadm

69. 3-Methylbutanoyl Coenzyme A: (Acceptor) 2, 3-Oxidoreductase Valine, Leucine And Isoleucine Degradation (r0655_EXP_2)
   Isovaleryl Coenzyme A [mitochondrion] + 533.354 prot_Q9JHI5 [cytoplasm] + Ubiquinone-10 [mitochondrion] => 3-Methylbut-2-Enoyl Coenzyme A [mitochondrion] + Ubiquinol-10 [mitochondrion]
   Genes: Ivd

70. 2-oxoisovalerate dehydrogenase (acylating; 4-methyl-2-oxopentaoate), mitochondrial (OIVD1m_EXP_2), EC 1.2.1.25
   4-Methyl-2-Oxopentanoate [mitochondrion] + CoA [mitochondrion] + NAD+ [mitochondrion] + 0.00341182 prot_A0A0U1RPK5 [cytoplasm] + 0.0168703 prot_Q3TIE8 [cytoplasm] + 0.0132493 prot_Q6P3A8 [cytoplasm] + 0.0164569 prot_Q7TND9 [cytoplasm] => CO2 [mitochondrion] + Isovaleryl Coenzyme A [mitochondrion] + NADH [mitochondrion]
   Genes: Dbt and Dld and Bckdhb and Bckdha
   Rhea 25177, 25178; KEGG R01651; MetaNetX MNXR102172

71. Valine transaminase  mitochondiral (reversible) (VALTAim_REV), EC 2.6.1.42, 2.6.1.6
   3-Methyl-2-Oxobutanoate [mitochondrion] + L-Glutamate [mitochondrion] + 0.0112388 prot_A0A1B0GX27 [cytoplasm] => 2-Oxoglutarate [mitochondrion] + L-Valine [mitochondrion]
   Genes: Bcat2
   Rhea 24813, 24814; KEGG R01214; MetaNetX MNXR96230

72. Valine transaminase  mitochondiral (VALTAim), EC 2.6.1.42, 2.6.1.6
   2-Oxoglutarate [mitochondrion] + 0.00977481 prot_A0A1B0GX27 [cytoplasm] + L-Valine [mitochondrion] => 3-Methyl-2-Oxobutanoate [mitochondrion] + L-Glutamate [mitochondrion]
   Genes: Bcat2
   Rhea 24813, 24814; KEGG R01214; MetaNetX MNXR96230

73. 2-oxoisovalerate dehydrogenase (acylating; 3-methyl-2-oxobutanoate), mitochondrial (OIVD2m_EXP_1), EC 1.2.1.25
   3-Methyl-2-Oxobutanoate [mitochondrion] + CoA [mitochondrion] + NAD+ [mitochondrion] + 0.00341182 prot_A0A0U1RPK5 [cytoplasm] + 0.0168703 prot_Q3TIE8 [cytoplasm] + 0.0132493 prot_Q6P3A8 [cytoplasm] + 0.0164569 prot_Q7TND9 [cytoplasm] => CO2 [mitochondrion] + Isobutyryl Coenzyme A [mitochondrion] + NADH [mitochondrion]
   Genes: Dbt and Bckdhb and Bckdha and Dld
   Rhea 13997, 13998; KEGG R01210; MetaNetX MNXR102173

74. 2-methylacyl-coa dehydrogenase, 2-Methylprop-2-enoyl-CoA forming (ACOAD9m_EXP_2), EC 1.3.99.3
   FAD [mitochondrion] + Isobutyryl Coenzyme A [mitochondrion] + 0.189513 prot_A0A1L1SUG2 [cytoplasm] => 2-Methylprop-2-Enoyl Coenzyme A [mitochondrion] + FADH2 [mitochondrion]
   Genes: Acad8
   Rhea 31099, 31100; MetaNetX MNXR95319

75. Enoyl-coa hydratase, 3-Hydroxyisobutyryl-CoA forming (ECOAH12m_EXP_2), EC 4.2.1.17
   2-Methylprop-2-Enoyl Coenzyme A [mitochondrion] + H2O [mitochondrion] + 0.000219595 prot_A0A0G2JER1 [cytoplasm] + 0.00405221 prot_Q8BMS1 [cytoplasm] => (S)-3-Hydroxyisobutyryl Coenzyme A [mitochondrion]
   Genes: Hadha and Hadhb
   Rhea 31175, 31176; KEGG R04224; MetaNetX MNXR138263

76. Enoyl-coa hydratase, 3-Hydroxyisobutyryl-CoA forming (reversible) (ECOAH12m_REV_EXP_1), EC 4.2.1.17
   (S)-3-Hydroxyisobutyryl Coenzyme A [mitochondrion] + 0.00154275 prot_Q8BH95 [cytoplasm] => 2-Methylprop-2-Enoyl Coenzyme A [mitochondrion] + H2O [mitochondrion]
   Genes: Echs1
   Rhea 31175, 31176; KEGG R04224; MetaNetX MNXR138263

77. (S)-3-Hydroxyisobutyryl Coenzyme A Hydro-Lyase Valine, Leucine And Isoleucine Degradation (r0669)
   2-Methylprop-2-Enoyl Coenzyme A [mitochondrion] + H2O [mitochondrion] + 0.00154275 prot_Q8BH95 [cytoplasm] + 0.00405221 prot_Q8BMS1 [cytoplasm] + 0.00157104 prot_Q9R0Z4 [cytoplasm] => 3-Hydroxyisobutyryl Coenzyme A [mitochondrion]
   Genes: Hadha and Ehhadh and Echs1

78. Enoyl-coa hydratase, 3-Hydroxyisobutyryl-CoA forming (reversible) (ECOAH12m_REV_EXP_2), EC 4.2.1.17
   (S)-3-Hydroxyisobutyryl Coenzyme A [mitochondrion] + 0.000219595 prot_A0A0G2JER1 [cytoplasm] + 0.00405221 prot_Q8BMS1 [cytoplasm] => 2-Methylprop-2-Enoyl Coenzyme A [mitochondrion] + H2O [mitochondrion]
   Genes: Hadha and Hadhb
   Rhea 31175, 31176; KEGG R04224; MetaNetX MNXR138263

79. 2-Methylpropanoyl Coenzyme A:Oxygen 2, 3-Oxidoreductase Valine, Leucine And Isoleucine Degradation (r0560)
   Isobutyryl Coenzyme A [mitochondrion] + 516.832 prot_Q07417 [cytoplasm] + Ubiquinone-10 [mitochondrion] => 2-Methylprop-2-Enoyl Coenzyme A [mitochondrion] + Ubiquinol-10 [mitochondrion]
   Genes: Acads

80. 2-oxoisovalerate dehydrogenase (acylating; 3-methyl-2-oxobutanoate), mitochondrial (OIVD2m_EXP_2), EC 1.2.1.25
   3-Methyl-2-Oxobutanoate [mitochondrion] + CoA [mitochondrion] + NAD+ [mitochondrion] + 0.00341182 prot_A0A0U1RPK5 [cytoplasm] + 0.0168703 prot_Q3TIE8 [cytoplasm] + 0.0132493 prot_Q6P3A8 [cytoplasm] + 0.0164569 prot_Q7TND9 [cytoplasm] => CO2 [mitochondrion] + Isobutyryl Coenzyme A [mitochondrion] + NADH [mitochondrion]
   Genes: Dbt and Dld and Bckdhb and Bckdha
   Rhea 13997, 13998; KEGG R01210; MetaNetX MNXR102173

81. Glycine N-Acyltransferase, Phenylacetate (PHACGLYc)
   Glycine + Phenylacetyl Coenzyme A + 0.912804 prot_standard => CoA + H+ + Phenylacetylglycine  (cytoplasm)

82. Formation of 2-Hydroxy-3-Methyl-Valerate (2H3MVc_EXP_1)
   3-Methyl-2-Oxopentanoate + H+ + NADH + 0.0212487 prot_A0A0N4SVV8 + 0.0221931 prot_A0A1B0GQX5 => 2-Hydroxy-3-Methyl-Valerate + NAD+  (cytoplasm)
   Genes: Ldhb and Ldha

83. Formation of 2-Hydroxy-3-Methyl-Valerate (reversible) (2H3MVc_REV_EXP_1)
   2-Hydroxy-3-Methyl-Valerate + NAD+ + 0.0212487 prot_A0A0N4SVV8 + 0.0221931 prot_A0A1B0GQX5 => 3-Methyl-2-Oxopentanoate + H+ + NADH  (cytoplasm)
   Genes: Ldhb and Ldha

84. Formation of 2-Hydroxy-3-Methyl-Valerate (2H3MVc_EXP_2)
   3-Methyl-2-Oxopentanoate + H+ + NADH + 0.0422433 prot_Q8BVP2 => 2-Hydroxy-3-Methyl-Valerate + NAD+  (cytoplasm)
   Genes: Ldhal6b

85. Formation of 2-Hydroxy-3-Methyl-Valerate (reversible) (2H3MVc_REV_EXP_2)
   2-Hydroxy-3-Methyl-Valerate + NAD+ + 0.0422433 prot_Q8BVP2 => 3-Methyl-2-Oxopentanoate + H+ + NADH  (cytoplasm)
   Genes: Ldhal6b

86. Formation of 2-Hydroxy-3-Methyl-Valerate (2H3MVc_EXP_3)
   3-Methyl-2-Oxopentanoate + H+ + NADH + 0.0221931 prot_A0A1B0GQX5 => 2-Hydroxy-3-Methyl-Valerate + NAD+  (cytoplasm)
   Genes: Ldha

87. Formation of 2-Hydroxy-3-Methyl-Valerate (reversible) (2H3MVc_REV_EXP_3)
   2-Hydroxy-3-Methyl-Valerate + NAD+ + 0.0221931 prot_A0A1B0GQX5 => 3-Methyl-2-Oxopentanoate + H+ + NADH  (cytoplasm)
   Genes: Ldha

88. Formation of 2-Hydroxy-3-Methyl-Valerate (2H3MVc_EXP_4)
   3-Methyl-2-Oxopentanoate + H+ + NADH + 0.0212487 prot_A0A0N4SVV8 => 2-Hydroxy-3-Methyl-Valerate + NAD+  (cytoplasm)
   Genes: Ldhb

89. Formation of 2-Hydroxy-3-Methyl-Valerate (reversible) (2H3MVc_REV_EXP_4)
   2-Hydroxy-3-Methyl-Valerate + NAD+ + 0.0212487 prot_A0A0N4SVV8 => 3-Methyl-2-Oxopentanoate + H+ + NADH  (cytoplasm)
   Genes: Ldhb

90. Formation of 2-Hydroxy-3-Methyl-Valerate (2H3MVc_EXP_5)
   3-Methyl-2-Oxopentanoate + H+ + NADH + 0.0252944 prot_D3YVR7 => 2-Hydroxy-3-Methyl-Valerate + NAD+  (cytoplasm)
   Genes: Ldhc

91. Formation of 2-Hydroxy-3-Methyl-Valerate (reversible) (2H3MVc_REV_EXP_5)
   2-Hydroxy-3-Methyl-Valerate + NAD+ + 0.0252944 prot_D3YVR7 => 3-Methyl-2-Oxopentanoate + H+ + NADH  (cytoplasm)
   Genes: Ldhc

92. Formation of 2-Hydroxy-3-Methyl-Valerate (2H3MVc_EXP_6)
   3-Methyl-2-Oxopentanoate + H+ + NADH + 0.273268 prot_A0A140LHE8 => 2-Hydroxy-3-Methyl-Valerate + NAD+  (cytoplasm)
   Genes: Uevld

93. Formation of 2-Hydroxy-3-Methyl-Valerate (reversible) (2H3MVc_REV_EXP_6)
   2-Hydroxy-3-Methyl-Valerate + NAD+ + 0.377631 prot_A0A140LHE8 => 3-Methyl-2-Oxopentanoate + H+ + NADH  (cytoplasm)
   Genes: Uevld

94. Isoleucine transaminase (reversible) (ILETA_REV), EC 2.6.1.42
   3-Methyl-2-Oxopentanoate + L-Glutamate + 0.00324158 prot_F6YUH3 => 2-Oxoglutarate + L-Isoleucine  (cytoplasm)
   Genes: Bcat1
   Rhea 24801, 24802; KEGG R02199; MetaNetX MNXR96228

95. Isoleucine transaminase (ILETA), EC 2.6.1.42
   2-Oxoglutarate + L-Isoleucine + 0.00200179 prot_F6YUH3 => 3-Methyl-2-Oxopentanoate + L-Glutamate  (cytoplasm)
   Genes: Bcat1
   Rhea 24801, 24802; KEGG R02199; MetaNetX MNXR96228

96. Leucine transaminase (reversible) (LEUTA_REV), EC 2.6.1.42, 2.6.1.6, 2.6.1.67
   4-Methyl-2-Oxopentanoate + L-Glutamate + 0.0021767 prot_F6YUH3 => 2-Oxoglutarate + L-Leucine  (cytoplasm)
   Genes: Bcat1
   Rhea 18321, 18322; KEGG R01090; MetaNetX MNXR96229

97. Leucine transaminase (LEUTA), EC 2.6.1.42, 2.6.1.6, 2.6.1.67
   2-Oxoglutarate + L-Leucine + 0.00200179 prot_F6YUH3 => 4-Methyl-2-Oxopentanoate + L-Glutamate  (cytoplasm)
   Genes: Bcat1
   Rhea 18321, 18322; KEGG R01090; MetaNetX MNXR96229

98. RE1266C (RE1266C_1)
   4-Methyl-2-Oxopentanoate + Oxygen + 0.912804 prot_standard => Beta-Hydroxy-Beta-Methylbutyrate + CO2  (cytoplasm)

99. Valine transaminase (reversible) (VALTA_REV), EC 2.6.1.42, 2.6.1.6
   3-Methyl-2-Oxobutanoate + L-Glutamate + 0.00143024 prot_F6YUH3 => 2-Oxoglutarate + L-Valine  (cytoplasm)
   Genes: Bcat1
   Rhea 24813, 24814; KEGG R01214; MetaNetX MNXR96230

100. Valine transaminase (VALTA), EC 2.6.1.42, 2.6.1.6
   2-Oxoglutarate + 0.00200179 prot_F6YUH3 + L-Valine => 3-Methyl-2-Oxobutanoate + L-Glutamate  (cytoplasm)
   Genes: Bcat1
   Rhea 24813, 24814; KEGG R01214; MetaNetX MNXR96230

101. Formation of 2-Hydroxy-Isovalerate (2HIVc_EXP_1)
   3-Methyl-2-Oxobutanoate + H+ + NADH + 0.0212487 prot_A0A0N4SVV8 + 0.0221931 prot_A0A1B0GQX5 => 2-Hydroxy-Isovalerate + NAD+  (cytoplasm)
   Genes: Ldhb and Ldha

102. Formation of 2-Hydroxy-Isovalerate (reversible) (2HIVc_REV_EXP_1)
   2-Hydroxy-Isovalerate + NAD+ + 0.0212487 prot_A0A0N4SVV8 + 0.0221931 prot_A0A1B0GQX5 => 3-Methyl-2-Oxobutanoate + H+ + NADH  (cytoplasm)
   Genes: Ldhb and Ldha

103. Formation of 2-Hydroxy-Isovalerate (2HIVc_EXP_2)
   3-Methyl-2-Oxobutanoate + H+ + NADH + 0.0422433 prot_Q8BVP2 => 2-Hydroxy-Isovalerate + NAD+  (cytoplasm)
   Genes: Ldhal6b

104. Formation of 2-Hydroxy-Isovalerate (reversible) (2HIVc_REV_EXP_2)
   2-Hydroxy-Isovalerate + NAD+ + 0.0422433 prot_Q8BVP2 => 3-Methyl-2-Oxobutanoate + H+ + NADH  (cytoplasm)
   Genes: Ldhal6b

105. Formation of 2-Hydroxy-Isovalerate (2HIVc_EXP_3)
   3-Methyl-2-Oxobutanoate + H+ + NADH + 0.0221931 prot_A0A1B0GQX5 => 2-Hydroxy-Isovalerate + NAD+  (cytoplasm)
   Genes: Ldha

106. Formation of 2-Hydroxy-Isovalerate (reversible) (2HIVc_REV_EXP_3)
   2-Hydroxy-Isovalerate + NAD+ + 0.0221931 prot_A0A1B0GQX5 => 3-Methyl-2-Oxobutanoate + H+ + NADH  (cytoplasm)
   Genes: Ldha

107. Formation of 2-Hydroxy-Isovalerate (2HIVc_EXP_4)
   3-Methyl-2-Oxobutanoate + H+ + NADH + 0.0212487 prot_A0A0N4SVV8 => 2-Hydroxy-Isovalerate + NAD+  (cytoplasm)
   Genes: Ldhb

108. Formation of 2-Hydroxy-Isovalerate (reversible) (2HIVc_REV_EXP_4)
   2-Hydroxy-Isovalerate + NAD+ + 0.0212487 prot_A0A0N4SVV8 => 3-Methyl-2-Oxobutanoate + H+ + NADH  (cytoplasm)
   Genes: Ldhb

109. Formation of 2-Hydroxy-Isovalerate (2HIVc_EXP_5)
   3-Methyl-2-Oxobutanoate + H+ + NADH + 0.0252944 prot_D3YVR7 => 2-Hydroxy-Isovalerate + NAD+  (cytoplasm)
   Genes: Ldhc

110. Formation of 2-Hydroxy-Isovalerate (reversible) (2HIVc_REV_EXP_5)
   2-Hydroxy-Isovalerate + NAD+ + 0.0252944 prot_D3YVR7 => 3-Methyl-2-Oxobutanoate + H+ + NADH  (cytoplasm)
   Genes: Ldhc

111. Formation of 2-Hydroxy-Isovalerate (2HIVc_EXP_6)
   3-Methyl-2-Oxobutanoate + H+ + NADH + 0.139104 prot_A0A140LHE8 => 2-Hydroxy-Isovalerate + NAD+  (cytoplasm)
   Genes: Uevld

112. Formation of 2-Hydroxy-Isovalerate (reversible) (2HIVc_REV_EXP_6)
   2-Hydroxy-Isovalerate + NAD+ + 1.2013 prot_A0A140LHE8 => 3-Methyl-2-Oxobutanoate + H+ + NADH  (cytoplasm)
   Genes: Uevld